One subsystem of iJL197 (jclachance/iJL208), a genome-scale metabolic model of an organism or community that the file does not name: 21 reactions and 25 genes.

1. Alanyl-tRNA synthetase, EC 6.1.1.7
   L-Alanine + ATP + tRNA(Ala) -> L-Alanyl-tRNA(Ala) + AMP + Diphosphate  (cytosol)
   Genes: alaS

2. Arginyl-tRNA synthetase, EC 6.1.1.19
   L-Arginine + ATP + tRNA(Arg) -> AMP + L-Arginyl-tRNA(Arg) + Diphosphate  (cytosol)
   Genes: argS

3. aspartyl-tRNA(Asn) amidotransferase, EC 6.3.5.6
   L-Aspartyl-tRNA(Asn) + ATP + L-Glutamine + H2O -> ADP + L-Asparaginyl-tRNA(Asn) + L-Glutamate + H+ + Phosphate  (cytosol)
   Genes: Mfl161 and gatA Closed in the default model.

4. Asparaginyl-tRNA synthetase, EC 6.1.1.22
   L-Asparagine + ATP + tRNA(Asn) -> AMP + L-Asparaginyl-tRNA(Asn) + Diphosphate  (cytosol)
   Genes: Mfl480

5. Aspartyl-tRNA synthetase, EC 6.1.1.12, 6.1.1.23
   L-Aspartate + ATP + tRNA(Asp) -> AMP + L-Aspartyl-tRNA(Asp) + Diphosphate  (cytosol)
   Genes: aspS

6. Cysteinyl-tRNA synthetase, EC 6.1.1.15, 6.1.1.16
   ATP + L-Cysteine + tRNA(Cys) -> AMP + L-Cysteinyl-tRNA(Cys) + Diphosphate  (cytosol)
   Genes: cysS

7. glutamyl-tRNA(Gln) amidotransferase, EC 6.3.5.7
   ATP + L-Glutamine + L-Glutamyl-tRNA(Gln) + H2O -> ADP + L-Glutaminyl-tRNA(Gln) + L-Glutamate + H+ + Phosphate  (cytosol)
   Genes: Mfl161 and gatA and gatB

8. Glycyl-tRNA synthetase, EC 6.1.1.14
   ATP + Glycine + tRNA(Gly) -> AMP + Glycyl-tRNA(Gly) + Diphosphate  (cytosol)
   Genes: Mfl268

9. Histidyl-tRNA synthetase, EC 6.1.1.21
   ATP + L-Histidine + tRNA(His) -> AMP + L-Histidyl-tRNA(His) + Diphosphate  (cytosol)
   Genes: hisS

10. Isoleucyl-tRNA synthetase, EC 6.1.1.5
   ATP + L-Isoleucine + tRNA(Ile) -> AMP + L-Isoleucyl-tRNA(Ile) + Diphosphate  (cytosol)
   Genes: ileS

11. Leucyl-tRNA synthetase, EC 6.1.1.4
   ATP + L-Leucine + tRNA(Leu) -> AMP + L-Leucyl-tRNA(Leu) + Diphosphate  (cytosol)
   Genes: leuS

12. Lysyl-tRNA synthetase, EC 6.1.1.6
   ATP + L-Lysine + tRNA(Lys) -> AMP + L-Lysine-tRNA (Lys) + Diphosphate  (cytosol)
   Genes: Mfl673 or lysS

13. Methionyl-tRNA synthetase, EC 6.1.1.10
   ATP + L-Methionine + tRNA(Met) -> AMP + L-Methionyl-tRNA (Met) + Diphosphate  (cytosol)
   Genes: Mfl036

14. Methionyl-tRNA formyltransferase, EC 2.1.2.9
   10-Formyltetrahydrofolate + L-Methionyl-tRNA (Met) -> N-Formylmethionyl-tRNA + H+ + 5,6,7,8-Tetrahydrofolate  (cytosol)
   Genes: fmt

15. Phenylalanyl-tRNA synthetase, EC 6.1.1.20
   ATP + L-Phenylalanine + tRNA(Phe) -> AMP + L-Phenylalanyl-tRNA(Phe) + Diphosphate  (cytosol)
   Genes: (pheT and Mfl589) and pheS

16. Prolyl-tRNA synthetase, EC 6.1.1.15
   ATP + L-Proline + tRNA(Pro) -> AMP + Diphosphate + L-Prolyl-tRNA(Pro)  (cytosol)
   Genes: proS

17. Seryl-tRNA synthetase, EC 6.1.1.11
   ATP + L-Serine + tRNA(Ser) -> AMP + Diphosphate + L-Seryl-tRNA(Ser)  (cytosol)
   Genes: serS

18. Threonyl-tRNA synthetase, EC 6.1.1.3
   ATP + L-Threonine + tRNA(Thr) -> AMP + Diphosphate + L-Threonyl-tRNA(Thr)  (cytosol)
   Genes: Mfl177

19. Tryptophanyl-tRNA synthetase, EC 6.1.1.2
   ATP + tRNA(Trp) + L-Tryptophan -> AMP + Diphosphate + L-Tryptophanyl-tRNA(Trp)  (cytosol)
   Genes: trpS

20. tyrosyl-tRNA synthetase, EC 6.1.1.1
   ATP + tRNA(Tyr) + L-Tyrosine -> AMP + Diphosphate + L-Tyrosyl-tRNA(Tyr)  (cytosol)
   Genes: tyrS

21. Valyl-tRNA synthetase, EC 6.1.1.9
   ATP + tRNA(Val) + L-Valine -> AMP + Diphosphate + L-Valyl-tRNA(Val)  (cytosol)
   Genes: valS

Genes: alaS, argS, Mfl161, gatA, Mfl480, aspS, cysS, fmt, gatB, Mfl268, hisS, ileS, leuS, Mfl673, lysS, Mfl036, pheT, Mfl589, pheS, proS, serS, Mfl177, trpS, tyrS, valS

Subsystem: tRNA Charging